De Novo Triacylglycerol Biosynthesis TG(10:0/15:0/a-17:0) (SMP0031771, PW032670)

Organism: Homo sapiens
Category: Metabolic

Description
A triglyceride (TG, triacylglycerol, TAG, or triacylglyceride) is an ester derived from glycerol and three fatty acids. Triglycerides are the main constituents of body fat in humans and other animals, as well as vegetable fat. They are also present in the blood to enable the bidirectional transference of adipose fat and blood glucose from the liver, and are a major component of human skin oils. (Wikipedia) De novo biosynthesis of triglycerides is also known as the phosphatidic acid pathway, and it is mainly associated with the liver and adipose tissue. All membrane-localized enzymes are coloured dark green in the image. First, dihydroxyacetone phosphate (or glycerone phosphate) from glycolysis is used by the cytosolic enzyme glycerol-3-phosphate dehydrogenase [NAD(+)] to synthesize sn-glycerol 3-phosphate. Second, the mitochondrial outer membrane enzyme glycerol-3-phosphate acyltransferase esterifies an acyl-group to the sn-1 position of sn-glycerol 3-phosphate to form 1-acyl-sn-glycerol 3-phosphate (lysophosphatidic acid or LPA). The next three steps are localized to the endoplasmic reticulum membrane. The enzyme 1-acyl-sn-glycerol-3-phosphate acyltransferase converts LPA into phosphatidic acid (1,2-diacyl-sn-glycerol 3-phosphate) by esterifying an acyl-group to the sn-2 position of the glycerol backbone. Next, magnesium-dependent phosphatidate phosphatase catalyzes the conversion of phosphatidic acid into diacylglycerol. Last, the enzyme diacylglycerol O-acyltransferase synthesizes triacylglycerol from diacylglycerol and a fatty acyl-CoA.

Steps
1. NADH + Dihydroxyacetone phosphate + Hydrogen Ion => NAD + Glycerol 3-phosphate; enzyme: Glycerol-3-phosphate dehydrogenase [NAD(+)], cytoplasmic (GPD1)
2. Decanoyl-CoA + Glycerol 3-phosphate => Coenzyme A + LPA(10:0/0:0); enzyme: Glycerol-3-phosphate acyltransferase 1, mitochondrial (GPAM)
3. LPA(10:0/0:0) + Pentadecanoyl-CoA => Coenzyme A + PA(10:0/15:0); enzyme: 1-acyl-sn-glycerol-3-phosphate acyltransferase alpha (AGPAT1)
4. PA(10:0/15:0) + Water => DG(10:0/15:0/0:0) + Phosphate; enzyme: Phosphatidate phosphatase LPIN1 (LPIN1)
5. Anteisoheptadecanoyl-CoA + DG(10:0/15:0/0:0) => Coenzyme A + TG(10:0/15:0/a-17:0); enzyme: Diacylglycerol O-acyltransferase 1 (DGAT1)

Linked pathways
Glycolysis via Dihydroxyacetone phosphate

Proteins
Glycerol-3-phosphate acyltransferase 1, mitochondrial (GPAM, Q9HCL2); Glycerol-3-phosphate dehydrogenase [NAD(+)], cytoplasmic (GPD1, P21695); 1-acyl-sn-glycerol-3-phosphate acyltransferase alpha (AGPAT1, Q99943); Diacylglycerol O-acyltransferase 1 (DGAT1, O75907); Phosphatidate phosphatase LPIN1 (LPIN1, Q14693)

Metabolites
Anteisoheptadecanoyl-CoA; Coenzyme A; DG(10:0/15:0/0:0); Decanoyl-CoA; Dihydroxyacetone phosphate; Glycerol 3-phosphate; Hydrogen Ion; LPA(10:0/0:0); NAD; NADH; PA(10:0/15:0); Pentadecanoyl-CoA; Phosphate; TG(10:0/15:0/a-17:0); Water

References
PMID 18238778, PMID 21873652, PMID 16214399, PMID 8944226, PMID 24549054, PMID 7772607, PMID 14702039, PMID 17974005